Cardiolipin Biosynthesis CL(16:0/17:0/18:0/i-22:0) (SMP0664325)

Organism: Rattus norvegicus
Category: Metabolite Pathway / Metabolic
Propagated by homology from SMP0223816

Description:
Cardiolipin (CL) is an important component of the inner mitochondrial membrane where it constitutes about 20% of the total lipid composition. It is essential for the optimal function of numerous enzymes that are involved in mitochondrial energy metabolism (Wikipedia). Cardiolipin biosynthesis occurs mainly in the mitochondria, but there also exists an alternative synthesis route for CDP-diacylglycerol that takes place in the endoplasmic reticulum. This second route may supplement this pathway. All membrane-localized enzymes are coloured dark green in the image. First, dihydroxyacetone phosphate (or glycerone phosphate) from glycolysis is used by the cytosolic enzyme glycerol-3-phosphate dehydrogenase [NAD(+)] to synthesize sn-glycerol 3-phosphate. Second, the mitochondrial outer membrane enzyme glycerol-3-phosphate acyltransferase esterifies an acyl-group to the sn-1 position of sn-glycerol 3-phosphate to form 1-acyl-sn-glycerol 3-phosphate (lysophosphatidic acid or LPA). Third, the enzyme 1-acyl-sn-glycerol-3-phosphate acyltransferase converts LPA into phosphatidic acid (PA or 1,2-diacyl-sn-glycerol 3-phosphate) by esterifying an acyl-group to the sn-2 position of the glycerol backbone. PA is then transferred to the inner mitochondrial membrane to continue cardiolipin synthesis. Fourth, magnesium-dependent phosphatidate cytidylyltransferase catalyzes the conversion of PA into CDP-diacylglycerol. Fifth, CDP-diacylglycerol--glycerol-3-phosphate 3-phosphatidyltransferase synthesizes phosphatidylglycerophosphate (PGP). Sixth, phosphatidylglycerophosphatase and protein-tyrosine phosphatase dephosphorylates PGP to form phosphatidylglycerol (PG). Last, cardiolipin synthase catalyzes the synthesis of cardiolipin by transferring a phosphatidyl group from a second CDP-diacylglycerol to PG. It requires a divalent metal cation cofactor.

References:
PMID 15057822, PMID 22673903, PMID 15489334, PMID 15632090